PEP-dependent transporter in an organism or community that the file does not name
Subsystem of GCF_964246075.1 (pascalaldo/bigg_models_data), a genome-scale metabolic model of an organism or community that the file does not name. It holds 7 reactions and 27 genes.
The model file names no subsystems; reactions are grouped by the subsystem or pathway that their identifiers have in BiGG, VMH, KEGG or MetaCyc, so a group may be only a fragment of its pathway.

1. CELLBpts_2
   Cellobiose [extracellular space] + 2 H+ [cytosol] + Phosphoenolpyruvate [cytosol] => Cellobiose 6 phosphate C12H21O14P [cytosol] + Pyruvate [cytosol]
   Genes: CLOINNGCF_964246075_13940 or (CLOINNGCF_964246075_18620 and CLOINNGCF_964246075_18625) or (CLOINNGCF_964246075_02660 and CLOINNGCF_964246075_04925 and CLOINNGCF_964246075_04930) or (CLOINNGCF_964246075_02660 and CLOINNGCF_964246075_13840 and CLOINNGCF_964246075_13880) or (CLOINNGCF_964246075_08840 and CLOINNGCF_964246075_08845 and CLOINNGCF_964246075_13940)

2. DACHpts
   Diacetylchitobiose [extracellular space] + Phosphoenolpyruvate [cytosol] => Diacetylchitobiose-6-phosphate [cytosol] + Pyruvate [cytosol]
   Genes: CLOINNGCF_964246075_16135 and CLOINNGCF_964246075_16140 and CLOINNGCF_964246075_16145

3. FUCpts
   L-fuculose [extracellular space] + Phosphoenolpyruvate [cytosol] => L-Fuculose 1-phosphate [cytosol] + Pyruvate [cytosol]

4. GLCADpts
   Alpha D-glucose [extracellular space] + Phosphoenolpyruvate [cytosol] => Alpha-D-glucose 6 phosphate [cytosol] + Pyruvate [cytosol]
   Genes: CLOINNGCF_964246075_01480 or CLOINNGCF_964246075_01495 or CLOINNGCF_964246075_09550 or CLOINNGCF_964246075_13575 or (CLOINNGCF_964246075_09180 and CLOINNGCF_964246075_09560)

5. D-sorbitol transport via PEP:Pyr PTS (SBTpts)
   Phosphoenolpyruvate [cytosol] + D-Sorbitol [extracellular space] => Pyruvate [cytosol] + D-Sorbitol 6-phosphate [cytosol]
   Genes: (CLOINNGCF_964246075_00730 and CLOINNGCF_964246075_07345) or (CLOINNGCF_964246075_12325 and CLOINNGCF_964246075_20405 and CLOINNGCF_964246075_20410) or (CLOINNGCF_964246075_12355 and CLOINNGCF_964246075_20405 and CLOINNGCF_964246075_20410 and CLOINNGCF_964246075_20415)

6. TGTpts
   Phosphoenolpyruvate [cytosol] + Tagatose [extracellular space] => Pyruvate [cytosol] + D-Tagatose 6-phosphate [cytosol]
   Genes: CLOINNGCF_964246075_18255

7. UACCpts
   H2O [cytosol] + Phosphoenolpyruvate [cytosol] + UDP-N-acetyl-3-O-(1-carboxyvinyl)-D-glucosamine [extracellular space] => 3 H+ [cytosol] + Phosphate [cytosol] + Pyruvate [cytosol] + UDP-N-acetyl-3-O-(1-carboxyvinyl)-D-glucosamine [cytosol]

Genes: CLOINNGCF_964246075_13940, CLOINNGCF_964246075_18620, CLOINNGCF_964246075_18625, CLOINNGCF_964246075_02660, CLOINNGCF_964246075_04925, CLOINNGCF_964246075_04930, CLOINNGCF_964246075_13840, CLOINNGCF_964246075_13880, CLOINNGCF_964246075_08840, CLOINNGCF_964246075_08845, CLOINNGCF_964246075_16135, CLOINNGCF_964246075_16140, CLOINNGCF_964246075_16145, CLOINNGCF_964246075_01480, CLOINNGCF_964246075_01495, CLOINNGCF_964246075_09550, CLOINNGCF_964246075_13575, CLOINNGCF_964246075_09180, CLOINNGCF_964246075_09560, CLOINNGCF_964246075_00730, CLOINNGCF_964246075_07345, CLOINNGCF_964246075_12325, CLOINNGCF_964246075_20405, CLOINNGCF_964246075_20410, CLOINNGCF_964246075_12355, CLOINNGCF_964246075_20415, CLOINNGCF_964246075_18255